Metabolic pathways - Salmonella enterica subsp. enterica serovar Enteritidis EC20090531 (part 2 of 10)
KEGG pathway senq01100
Organism: Salmonella enterica subsp. enterica serovar Enteritidis EC20090531 (Prokaryotes > Bacteria > Enterobacteria > Salmonella)
The steps and any description are KEGG's general ones. This genome's genes are matched to them by orthology.

## Citrate cycle (TCA cycle, Krebs cycle) (module M00009, complete in this genome)
2) Citrate <=> Isocitrate. Citrate <=> cis-Aconitate + H2O (R01325, EC 4.2.1.3). Catalysed by aconitate hydratase 2 / 2-methylisocitrate dehydratase: AU40_00950; aconitate hydratase A / 2-methylisocitrate dehydratase: AU40_07680. Then: Isocitrate <=> cis-Aconitate + H2O (R01900, EC 4.2.1.3). Catalysed by aconitate hydratase 2 / 2-methylisocitrate dehydratase: AU40_00950; aconitate hydratase A / 2-methylisocitrate dehydratase: AU40_07680. Alternatively: Citrate <=> Isocitrate (R01324, EC 4.2.1.3). Catalysed by aconitate hydratase 2 / 2-methylisocitrate dehydratase: AU40_00950; aconitate hydratase A / 2-methylisocitrate dehydratase: AU40_07680.
3) Isocitrate <=> 2-Oxoglutarate. Isocitrate + NADP+ <=> Oxalosuccinate + NADPH + H+ (R01899, EC 1.1.1.42). Catalysed by isocitrate dehydrogenase: AU40_10480. Then: Oxalosuccinate <=> 2-Oxoglutarate + CO2 (R00268, EC 1.1.1.42). Catalysed by isocitrate dehydrogenase: AU40_10480. Alternatively: Isocitrate + NADP+ <=> 2-Oxoglutarate + CO2 + NADPH + H+ (R00267, EC 1.1.1.42). Catalysed by isocitrate dehydrogenase: AU40_10480.
4) 2-Oxoglutarate + Enzyme N6-(lipoyl)lysine => [Dihydrolipoyllysine-residue succinyltransferase] S-succinyldihydrolipoyllysine. 2-Oxoglutarate + Thiamin diphosphate <=> 3-Carboxy-1-hydroxypropyl-ThPP + CO2 (R00621, EC 1.2.4.2). Catalysed by 2-oxoglutarate dehydrogenase E1 component: AU40_03930. Then: 3-Carboxy-1-hydroxypropyl-ThPP + Enzyme N6-(lipoyl)lysine <=> [Dihydrolipoyllysine-residue succinyltransferase] S-succinyldihydrolipoyllysine + Thiamin diphosphate (R03316, EC 1.2.4.2). Catalysed by 2-oxoglutarate dehydrogenase E1 component: AU40_03930. Alternatively: 2-Oxoglutarate + Enzyme N6-(lipoyl)lysine <=> [Dihydrolipoyllysine-residue succinyltransferase] S-succinyldihydrolipoyllysine + CO2 (R01700, EC 1.2.4.2). Catalysed by 2-oxoglutarate dehydrogenase E1 component: AU40_03930.
5) [Dihydrolipoyllysine-residue succinyltransferase] S-succinyldihydrolipoyllysine => Succinyl-CoA + Enzyme N6-(dihydrolipoyl)lysine. Succinyl-CoA + Enzyme N6-(dihydrolipoyl)lysine <=> CoA + [Dihydrolipoyllysine-residue succinyltransferase] S-succinyldihydrolipoyllysine (R02570, EC 2.3.1.61). Catalysed by 2-oxoglutarate dehydrogenase E2 component (dihydrolipoamide succinyltransferase): AU40_03935.
6) Enzyme N6-(dihydrolipoyl)lysine <=> Enzyme N6-(lipoyl)lysine. Enzyme N6-(dihydrolipoyl)lysine + NAD+ <=> Enzyme N6-(lipoyl)lysine + NADH + H+ (R07618, EC 1.8.1.4). Catalysed by dihydrolipoyl dehydrogenase: AU40_00920.
7) Succinyl-CoA <=> Succinate. ATP + Succinate + CoA <=> ADP + Orthophosphate + Succinyl-CoA (R00405, EC 6.2.1.5). Catalysed by succinyl-CoA synthetase alpha subunit: AU40_03950; succinyl-CoA synthetase beta subunit: sucC (AU40_03945).
8) Succinate <=> Fumarate. Quinone + Succinate <=> Hydroquinone + Fumarate (R02164, EC 1.3.5.1). Catalysed by succinate dehydrogenase flavoprotein subunit: sdhA (AU40_03915); succinate dehydrogenase iron-sulfur subunit: sdhB (AU40_03920); succinate dehydrogenase cytochrome b subunit: sdhC (AU40_03905); succinate dehydrogenase membrane anchor subunit: sdhD (AU40_03910); succinate dehydrogenase flavoprotein subunit: AU40_23775; succinate dehydrogenase iron-sulfur subunit: AU40_23770; succinate dehydrogenase subunit C: AU40_23765; succinate dehydrogenase subunit D: AU40_23760.
9) Fumarate <=> (S)-Malate. (S)-Malate <=> Fumarate + H2O (R01082, EC 4.2.1.2). Catalysed by fumarate hydratase D: AU40_09580; fumarate hydratase, class I: AU40_09155, AU40_23535; fumarate hydratase subunit alpha: AU40_04080; fumarate hydratase subunit beta: AU40_04075; fumarate hydratase, class II: fumC (AU40_09150).
10) (S)-Malate <=> Oxaloacetate. (S)-Malate + NAD+ <=> Oxaloacetate + NADH + H+ (R00342, EC 1.1.1.37). Catalysed by malate dehydrogenase: AU40_18315.

## Valine/isoleucine biosynthesis, pyruvate => valine / 2-oxobutanoate => isoleucine (module M00019, complete in this genome)
1) Pyruvate <=> (S)-2-Acetolactate. (S)-2-Acetolactate + CO2 <=> 2 Pyruvate (R00226, EC 2.2.1.6). Catalysed by acetolactate synthase I/II/III large subunit: AU40_00675, AU40_20770, AU40_21350; acetolactate synthase I/III small subunit: ilvH (AU40_00680), AU40_20765; acetolactate synthase II small subunit: ilvM (AU40_21355).
2) (S)-2-Acetolactate <=> 3-Hydroxy-3-methyl-2-oxobutanoic acid (R05071, EC 1.1.1.86). Catalysed by ketol-acid reductoisomerase: AU40_21390.
3) 3-Hydroxy-3-methyl-2-oxobutanoic acid => (R)-2,3-Dihydroxy-3-methylbutanoate. (R)-2,3-Dihydroxy-3-methylbutanoate + NADP+ <=> 3-Hydroxy-3-methyl-2-oxobutanoic acid + NADPH + H+ (R04440, EC 1.1.1.86). Catalysed by ketol-acid reductoisomerase: AU40_21390.
  Alternative to steps 2-3: (S)-2-Acetolactate => (R)-2,3-Dihydroxy-3-methylbutanoate. (R)-2,3-Dihydroxy-3-methylbutanoate + NADP+ <=> (S)-2-Acetolactate + NADPH + H+ (R04439, EC 1.1.1.86). Catalysed by ketol-acid reductoisomerase: AU40_21390.
4) (R)-2,3-Dihydroxy-3-methylbutanoate <=> 3-Methyl-2-oxobutanoic acid. (R)-2,3-Dihydroxy-3-methylbutanoate <=> 3-Methyl-2-oxobutanoic acid + H2O (R04441, EC 4.2.1.9). Catalysed by dihydroxy-acid dehydratase: AU40_19285, AU40_21365.
5) 3-Methyl-2-oxobutanoic acid <=> L-Valine. L-Valine + 2-Oxoglutarate <=> 3-Methyl-2-oxobutanoic acid + L-Glutamate (R01214, EC 2.6.1.42). Catalysed by branched-chain amino acid aminotransferase: AU40_21360.
6) New starting compound: 2-Oxobutanoate <=> (S)-2-Aceto-2-hydroxybutanoate. Pyruvate + 2-Oxobutanoate <=> (S)-2-Aceto-2-hydroxybutanoate + CO2 (R08648, EC 2.2.1.6). Catalysed by acetolactate synthase I/II/III large subunit: AU40_00675, AU40_20770, AU40_21350; acetolactate synthase I/III small subunit: ilvH, AU40_20765; acetolactate synthase II small subunit: ilvM.
7) (S)-2-Aceto-2-hydroxybutanoate <=> (R)-3-Hydroxy-3-methyl-2-oxopentanoate (R05069, EC 1.1.1.86). Catalysed by ketol-acid reductoisomerase: AU40_21390.
8) (R)-3-Hydroxy-3-methyl-2-oxopentanoate => (R)-2,3-Dihydroxy-3-methylpentanoate. (R)-2,3-Dihydroxy-3-methylpentanoate + NADP+ <=> (R)-3-Hydroxy-3-methyl-2-oxopentanoate + NADPH + H+ (R05068, EC 1.1.1.86). Catalysed by ketol-acid reductoisomerase: AU40_21390.
9) (R)-2,3-Dihydroxy-3-methylpentanoate <=> (S)-3-Methyl-2-oxopentanoic acid. (R)-2,3-Dihydroxy-3-methylpentanoate <=> (S)-3-Methyl-2-oxopentanoic acid + H2O (R05070, EC 4.2.1.9). Catalysed by dihydroxy-acid dehydratase: AU40_19285, AU40_21365.
10) (S)-3-Methyl-2-oxopentanoic acid <=> L-Isoleucine. L-Isoleucine + 2-Oxoglutarate <=> (S)-3-Methyl-2-oxopentanoic acid + L-Glutamate (R02199, EC 2.6.1.42). Catalysed by branched-chain amino acid aminotransferase: AU40_21360.

## Heme biosynthesis, plants and bacteria, glutamate => heme (module M00121, complete in this genome)
1) L-Glutamate <=> L-Glutamyl-tRNA(Glu). tRNA(Glu) + L-Glutamate + ATP <=> L-Glutamyl-tRNA(Glu) + Diphosphate + AMP (R05578, EC 6.1.1.17). Catalysed by glutamyl-tRNA synthetase: gltX (AU40_13625).
2) L-Glutamyl-tRNA(Glu) <=> (S)-4-Amino-5-oxopentanoate. L-Glutamyl-tRNA(Glu) + NADPH + H+ <=> (S)-4-Amino-5-oxopentanoate + tRNA(Glu) + NADP+ (R04109, EC 1.2.1.70). Catalysed by glutamyl-tRNA reductase: hemA (AU40_07305).
3) (S)-4-Amino-5-oxopentanoate <=> 5-Aminolevulinate. 5-Aminolevulinate <=> (S)-4-Amino-5-oxopentanoate (R02272, EC 5.4.3.8). Catalysed by glutamate-1-semialdehyde 2,1-aminomutase: AU40_01185.
4) 5-Aminolevulinate <=> Porphobilinogen. 2 5-Aminolevulinate <=> Porphobilinogen + 2 H2O (R00036, EC 4.2.1.24). Catalysed by porphobilinogen synthase: AU40_02010.
5) Porphobilinogen <=> Hydroxymethylbilane. 4 Porphobilinogen + H2O <=> Hydroxymethylbilane + 4 Ammonia (R00084, EC 2.5.1.61). Catalysed by hydroxymethylbilane synthase: hemC (AU40_21545).
6) Hydroxymethylbilane <=> Uroporphyrinogen III. Hydroxymethylbilane <=> Uroporphyrinogen III + H2O (R03165, EC 4.2.1.75). Catalysed by uroporphyrinogen-III synthase: hemD (AU40_21540).
7) Uroporphyrinogen III <=> Coproporphyrinogen III. Uroporphyrinogen III <=> Coproporphyrinogen III + 4 CO2 (R03197, EC 4.1.1.37). Catalysed by uroporphyrinogen decarboxylase: hemE (AU40_22870).
8) Coproporphyrinogen III <=> Protoporphyrinogen IX. Coproporphyrinogen III + Oxygen <=> Protoporphyrinogen IX + 2 CO2 + 2 H2O (R03220, EC 1.3.3.3). Catalysed by coproporphyrinogen III oxidase: AU40_13850. Alternatively: Coproporphyrinogen III + 2 S-Adenosyl-L-methionine <=> Protoporphyrinogen IX + 2 CO2 + 2 L-Methionine + 2 5'-Deoxyadenosine (R06895, EC 1.3.98.3). Catalysed by oxygen-independent coproporphyrinogen III oxidase: AU40_21915, AU40_21965.
9) Protoporphyrinogen IX <=> Protoporphyrin. Protoporphyrinogen IX + 3 Quinone <=> Protoporphyrin + 3 Hydroquinone (R09489, EC 1.3.5.3). Catalysed by menaquinone-dependent protoporphyrinogen oxidase: hemG (AU40_21810).
10) Protoporphyrin <=> Heme. Protoporphyrin + Fe2+ <=> Heme + 2 H+ (R00310, EC 4.98.1.1). Catalysed by protoporphyrin/coproporphyrin ferrochelatase: AU40_02650.

## Histidine biosynthesis, PRPP => histidine (module M00026, complete in this genome)
1) 5-Phospho-alpha-D-ribose 1-diphosphate <=> 1-(5-Phospho-D-ribosyl)-ATP. 1-(5-Phospho-D-ribosyl)-ATP + Diphosphate <=> ATP + 5-Phospho-alpha-D-ribose 1-diphosphate (R01071, EC 2.4.2.17). Catalysed by ATP phosphoribosyltransferase: hisG (AU40_11710).
2) 1-(5-Phospho-D-ribosyl)-ATP <=> Phosphoribosyl-AMP. 1-(5-Phospho-D-ribosyl)-ATP + H2O <=> Phosphoribosyl-AMP + Diphosphate (R04035, EC 3.6.1.31). Catalysed by phosphoribosyl-AMP cyclohydrolase / phosphoribosyl-ATP pyrophosphohydrolase: AU40_11745.
3) Phosphoribosyl-AMP <=> 5-(5-Phospho-D-ribosylaminoformimino)-1-(5-phosphoribosyl)-imidazole-4-carboxamide. Phosphoribosyl-AMP + H2O <=> 5-(5-Phospho-D-ribosylaminoformimino)-1-(5-phosphoribosyl)-imidazole-4-carboxamide (R04037, EC 3.5.4.19). Catalysed by phosphoribosyl-AMP cyclohydrolase / phosphoribosyl-ATP pyrophosphohydrolase: AU40_11745.
4) 5-(5-Phospho-D-ribosylaminoformimino)-1-(5-phosphoribosyl)-imidazole-4-carboxamide <=> N-(5'-Phospho-D-1'-ribulosylformimino)-5-amino-1-(5''-phospho-D-ribosyl)-4-imidazolecarboxamide (R04640, EC 5.3.1.16). Catalysed by phosphoribosylformimino-5-aminoimidazole carboxamide ribotide isomerase: AU40_11735.
5) N-(5'-Phospho-D-1'-ribulosylformimino)-5-amino-1-(5''-phospho-D-ribosyl)-4-imidazolecarboxamide <=> D-erythro-1-(Imidazol-4-yl)glycerol 3-phosphate. N-(5'-Phospho-D-1'-ribulosylformimino)-5-amino-1-(5''-phospho-D-ribosyl)-4-imidazolecarboxamide + L-Glutamine <=> D-erythro-1-(Imidazol-4-yl)glycerol 3-phosphate + 1-(5'-Phosphoribosyl)-5-amino-4-imidazolecarboxamide + L-Glutamate (R04558, EC 4.3.2.10). Catalysed by imidazole glycerol-phosphate synthase subunit HisF: AU40_11740; imidazole glycerol-phosphate synthase subunit HisH: hisH (AU40_11730).
6) D-erythro-1-(Imidazol-4-yl)glycerol 3-phosphate <=> 3-(Imidazol-4-yl)-2-oxopropyl phosphate. D-erythro-1-(Imidazol-4-yl)glycerol 3-phosphate <=> 3-(Imidazol-4-yl)-2-oxopropyl phosphate + H2O (R03457, EC 4.2.1.19). Catalysed by imidazoleglycerol-phosphate dehydratase / histidinol-phosphatase: AU40_11725.
7) 3-(Imidazol-4-yl)-2-oxopropyl phosphate <=> L-Histidinol phosphate. L-Histidinol phosphate + 2-Oxoglutarate <=> 3-(Imidazol-4-yl)-2-oxopropyl phosphate + L-Glutamate (R03243, EC 2.6.1.9). Catalysed by histidinol-phosphate aminotransferase: AU40_11720.
8) L-Histidinol phosphate <=> L-Histidinol. L-Histidinol phosphate + H2O <=> L-Histidinol + Orthophosphate (R03013, EC 3.1.3.15). Catalysed by imidazoleglycerol-phosphate dehydratase / histidinol-phosphatase: AU40_11725.
9) L-Histidinol <=> L-Histidinal. L-Histidinol + NAD+ <=> L-Histidinal + NADH + H+ (R03012, EC 1.1.1.23). Catalysed by histidinol dehydrogenase: hisD (AU40_11715).
10) L-Histidinal <=> L-Histidine. L-Histidinal + H2O + NAD+ <=> L-Histidine + NADH + H+ (R01163, EC 1.1.1.23). Catalysed by histidinol dehydrogenase: hisD.

## KDO2-lipid A biosynthesis, Raetz pathway, LpxL-LpxM type (module M00060, complete in this genome)
1) UDP-N-acetyl-alpha-D-glucosamine <=> UDP-3-O-(3-hydroxytetradecanoyl)-N-acetylglucosamine. (3R)-3-Hydroxytetradecanoyl-[acyl-carrier protein] + UDP-N-acetyl-alpha-D-glucosamine <=> Acyl-carrier protein + UDP-3-O-(3-hydroxytetradecanoyl)-N-acetylglucosamine (R04567, EC 2.3.1.129). Catalysed by UDP-N-acetylglucosamine acyltransferase: AU40_01330.
2) UDP-3-O-(3-hydroxytetradecanoyl)-N-acetylglucosamine <=> UDP-3-O-(3-hydroxytetradecanoyl)-D-glucosamine. UDP-3-O-(3-hydroxytetradecanoyl)-N-acetylglucosamine + H2O <=> UDP-3-O-(3-hydroxytetradecanoyl)-D-glucosamine + Acetate (R04587, EC 3.5.1.108). Catalysed by UDP-3-O-[3-hydroxymyristoyl] N-acetylglucosamine deacetylase: lpxC (AU40_00780).
3) UDP-3-O-(3-hydroxytetradecanoyl)-D-glucosamine <=> UDP-2,3-bis(3-hydroxytetradecanoyl)glucosamine. UDP-3-O-(3-hydroxytetradecanoyl)-D-glucosamine + (3R)-3-Hydroxytetradecanoyl-[acyl-carrier protein] <=> UDP-2,3-bis(3-hydroxytetradecanoyl)glucosamine + Acyl-carrier protein (R04550, EC 2.3.1.191). Catalysed by UDP-3-O-[3-hydroxymyristoyl] glucosamine N-acyltransferase: lpxD (AU40_01320).
4) UDP-2,3-bis(3-hydroxytetradecanoyl)glucosamine <=> Lipid X. UDP-2,3-bis(3-hydroxytetradecanoyl)glucosamine + H2O <=> UMP + Lipid X (R04549, EC 3.6.1.54). Catalysed by UDP-2,3-diacylglucosamine hydrolase: AU40_02890.
5) UDP-2,3-bis(3-hydroxytetradecanoyl)glucosamine + Lipid X <=> Lipid A disaccharide. UDP-2,3-bis(3-hydroxytetradecanoyl)glucosamine + Lipid X <=> UDP + Lipid A disaccharide (R04606, EC 2.4.1.182). Catalysed by lipid-A-disaccharide synthase: lpxB (AU40_01335).
6) Lipid A disaccharide <=> 2,3,2'3'-Tetrakis(3-hydroxytetradecanoyl)-D-glucosaminyl-1,6-beta-D-glucosamine 1,4'-bisphosphate. ATP + Lipid A disaccharide <=> ADP + 2,3,2'3'-Tetrakis(3-hydroxytetradecanoyl)-D-glucosaminyl-1,6-beta-D-glucosamine 1,4'-bisphosphate (R04657, EC 2.7.1.130). Catalysed by tetraacyldisaccharide 4'-kinase: lpxK (AU40_05140).
7) 2,3,2'3'-Tetrakis(3-hydroxytetradecanoyl)-D-glucosaminyl-1,6-beta-D-glucosamine 1,4'-bisphosphate <=> 3-Deoxy-D-manno-octulosonyl-lipid IV(A). 2,3,2'3'-Tetrakis(3-hydroxytetradecanoyl)-D-glucosaminyl-1,6-beta-D-glucosamine 1,4'-bisphosphate + CMP-3-deoxy-D-manno-octulosonate <=> 3-Deoxy-D-manno-octulosonyl-lipid IV(A) + CMP (R04658, EC 2.4.99.12). Catalysed by 3-deoxy-D-manno-octulosonic-acid transferase: AU40_20390.
8) 3-Deoxy-D-manno-octulosonyl-lipid IV(A) <=> KDO2-lipid IVA. 3-Deoxy-D-manno-octulosonyl-lipid IV(A) + CMP-3-deoxy-D-manno-octulosonate <=> KDO2-lipid IVA + CMP (R05074, EC 2.4.99.13). Catalysed by 3-deoxy-D-manno-octulosonic-acid transferase: AU40_20390.
9) KDO2-lipid IVA <=> Lauroyl-KDO2-lipid IV(A). Dodecanoyl-[acyl-carrier protein] + KDO2-lipid IVA <=> Lauroyl-KDO2-lipid IV(A) + Acyl-carrier protein (R05146, EC 2.3.1.241). Catalysed by Kdo2-lipid IVA lauroyltransferase/acyltransferase: AU40_10955.
10) Lauroyl-KDO2-lipid IV(A) <=> KDO2-lipid A. Tetradecanoyl-[acp] + Lauroyl-KDO2-lipid IV(A) <=> KDO2-lipid A + Acyl-carrier protein (R05075, EC 2.3.1.243). Catalysed by lauroyl-Kdo2-lipid IVA myristoyltransferase: AU40_06475.

## Glycolysis (Embden-Meyerhof pathway), glucose => pyruvate (module M00001, complete in this genome)
1) alpha-D-Glucose <=> alpha-D-Glucose 6-phosphate. ATP + alpha-D-Glucose <=> ADP + alpha-D-Glucose 6-phosphate (R01786, EC 2.7.1.2). Catalysed by glucokinase: glk (AU40_13565).
2) alpha-D-Glucose 6-phosphate <=> D-Fructose 6-phosphate. Reaction R13199 (pgi), as in step 9 of module M00004.
3) D-Fructose 6-phosphate <=> D-Fructose 1,6-bisphosphate. ATP + D-Fructose 6-phosphate <=> ADP + D-Fructose 1,6-bisphosphate (R00756, EC 2.7.1.11). Catalysed by 6-phosphofructokinase 1: AU40_22255; 6-phosphofructokinase 2: AU40_09930.
4) D-Fructose 1,6-bisphosphate <=> Glycerone phosphate + D-Glyceraldehyde 3-phosphate (R01068, EC 4.1.2.13). Catalysed by fructose-bisphosphate aldolase, class II: AU40_16690; fructose-bisphosphate aldolase, class I: AU40_12075.
5) Glycerone phosphate <=> D-Glyceraldehyde 3-phosphate. D-Glyceraldehyde 3-phosphate <=> Glycerone phosphate (R01015, EC 5.3.1.1). Catalysed by triosephosphate isomerase (TIM): AU40_22350.
6) D-Glyceraldehyde 3-phosphate <=> 3-Phospho-D-glyceroyl phosphate. D-Glyceraldehyde 3-phosphate + Orthophosphate + NAD+ <=> 3-Phospho-D-glyceroyl phosphate + NADH + H+ (R01061, EC 1.2.1.12). Catalysed by glyceraldehyde 3-phosphate dehydrogenase (phosphorylating): AU40_10185.
7) 3-Phospho-D-glyceroyl phosphate <=> 3-Phospho-D-glycerate. ATP + 3-Phospho-D-glycerate <=> ADP + 3-Phospho-D-glyceroyl phosphate (R01512, EC 2.7.2.3). Catalysed by phosphoglycerate kinase: AU40_16695.
8) 3-Phospho-D-glycerate <=> 2-Phospho-D-glycerate. 2-Phospho-D-glycerate <=> 3-Phospho-D-glycerate (R01518, EC 5.4.2.11, 5.4.2.12). Catalysed by 2,3-bisphosphoglycerate-dependent phosphoglycerate mutase: gpmA (AU40_04130); 2,3-bisphosphoglycerate-independent phosphoglycerate mutase: AU40_20290; 2,3-bisphosphoglycerate-dependent phosphoglycerate mutase: AU40_25075.
9) 2-Phospho-D-glycerate <=> Phosphoenolpyruvate. 2-Phospho-D-glycerate <=> Phosphoenolpyruvate + H2O (R00658, EC 4.2.1.11). Catalysed by enolase 1/2/3: eno (AU40_15965).
10) Phosphoenolpyruvate <=> Pyruvate. ATP + Pyruvate <=> ADP + Phosphoenolpyruvate (R00200, EC 2.7.1.40). Catalysed by pyruvate kinase: AU40_06480, AU40_09635.

## Lysine biosynthesis, succinyl-DAP pathway, aspartate => lysine (module M00016, complete in this genome)
1) L-Aspartate <=> 4-Phospho-L-aspartate. ATP + L-Aspartate <=> ADP + 4-Phospho-L-aspartate (R00480, EC 2.7.2.4). Catalysed by aspartate kinase: AU40_23065; bifunctional aspartokinase / homoserine dehydrogenase 1: thrA (AU40_25160); bifunctional aspartokinase / homoserine dehydrogenase 2: metL (AU40_22480).
2) 4-Phospho-L-aspartate <=> L-Aspartate 4-semialdehyde. L-Aspartate 4-semialdehyde + Orthophosphate + NADP+ <=> 4-Phospho-L-aspartate + NADPH + H+ (R02291, EC 1.2.1.11). Catalysed by aspartate-semialdehyde dehydrogenase: AU40_19325.
3) L-Aspartate 4-semialdehyde <=> (2S,4S)-4-Hydroxy-2,3,4,5-tetrahydrodipicolinate. L-Aspartate 4-semialdehyde + Pyruvate <=> (2S,4S)-4-Hydroxy-2,3,4,5-tetrahydrodipicolinate + H2O (R10147, EC 4.3.3.7). Catalysed by 4-hydroxy-tetrahydrodipicolinate synthase: AU40_14040.
4) (2S,4S)-4-Hydroxy-2,3,4,5-tetrahydrodipicolinate <=> 2,3,4,5-Tetrahydrodipicolinate. 2,3,4,5-Tetrahydrodipicolinate + NAD+ + H2O <=> (2S,4S)-4-Hydroxy-2,3,4,5-tetrahydrodipicolinate + NADH + H+ (R04198, EC 1.17.1.8). Catalysed by 4-hydroxy-tetrahydrodipicolinate reductase: AU40_00345. Alternatively: 2,3,4,5-Tetrahydrodipicolinate + NADP+ + H2O <=> (2S,4S)-4-Hydroxy-2,3,4,5-tetrahydrodipicolinate + NADPH + H+ (R04199, EC 1.17.1.8). Catalysed by 4-hydroxy-tetrahydrodipicolinate reductase: AU40_00345.
5) 2,3,4,5-Tetrahydrodipicolinate <=> N-Succinyl-2-L-amino-6-oxoheptanedioate. Succinyl-CoA + 2,3,4,5-Tetrahydrodipicolinate + H2O <=> CoA + N-Succinyl-2-L-amino-6-oxoheptanedioate (R04365, EC 2.3.1.117). Catalysed by 2,3,4,5-tetrahydropyridine-2,6-dicarboxylate N-succinyltransferase: dapD (AU40_01250).
6) N-Succinyl-2-L-amino-6-oxoheptanedioate <=> N-Succinyl-LL-2,6-diaminoheptanedioate. N-Succinyl-LL-2,6-diaminoheptanedioate + 2-Oxoglutarate <=> N-Succinyl-2-L-amino-6-oxoheptanedioate + L-Glutamate (R04475, EC 2.6.1.17). Catalysed by acetylornithine/N-succinyldiaminopimelate aminotransferase: argD (AU40_18950).
7) N-Succinyl-LL-2,6-diaminoheptanedioate <=> LL-2,6-Diaminoheptanedioate. N-Succinyl-LL-2,6-diaminoheptanedioate + H2O <=> Succinate + LL-2,6-Diaminoheptanedioate (R02734, EC 3.5.1.18). Catalysed by succinyl-diaminopimelate desuccinylase: AU40_14010.
8) LL-2,6-Diaminoheptanedioate <=> meso-2,6-Diaminoheptanedioate (R02735, EC 5.1.1.7). Catalysed by diaminopimelate epimerase: dapF (AU40_21585).
9) meso-2,6-Diaminoheptanedioate <=> L-Lysine. meso-2,6-Diaminoheptanedioate <=> L-Lysine + CO2 (R00451, EC 4.1.1.20). Catalysed by diaminopimelate decarboxylase: AU40_16345.

## Methionine biosynthesis, aspartate => homoserine => methionine (module M00017, complete in this genome)
1) L-Aspartate <=> 4-Phospho-L-aspartate. Reaction R00480 (AU40_23065, thrA, metL), as in step 1 of module M00016.
2) 4-Phospho-L-aspartate <=> L-Aspartate 4-semialdehyde. Reaction R02291 (AU40_19325), as in step 2 of module M00016.
3) L-Aspartate 4-semialdehyde <=> L-Homoserine. L-Homoserine + NAD+ <=> L-Aspartate 4-semialdehyde + NADH + H+ (R01773, EC 1.1.1.3). Catalysed by bifunctional aspartokinase / homoserine dehydrogenase 1: thrA; bifunctional aspartokinase / homoserine dehydrogenase 2: metL. Alternatively: L-Homoserine + NADP+ <=> L-Aspartate 4-semialdehyde + NADPH + H+ (R01775, EC 1.1.1.3). Catalysed by bifunctional aspartokinase / homoserine dehydrogenase 1: thrA; bifunctional aspartokinase / homoserine dehydrogenase 2: metL.
4) L-Homoserine <=> O-Succinyl-L-homoserine. Succinyl-CoA + L-Homoserine <=> CoA + O-Succinyl-L-homoserine (R01777, EC 2.3.1.46). Catalysed by homoserine O-succinyltransferase/O-acetyltransferase: AU40_22950.
5) O-Succinyl-L-homoserine <=> L-Cystathionine. O-Succinyl-L-homoserine + L-Cysteine <=> L-Cystathionine + Succinate (R03260, EC 2.5.1.48). Catalysed by cystathionine gamma-synthase: AU40_22475.
6) From the product of step 3: L-Homoserine <=> O-Phospho-L-homoserine. ATP + L-Homoserine <=> ADP + O-Phospho-L-homoserine (R01771, EC 2.7.1.39). Catalysed by homoserine kinase: AU40_25965.
7) O-Phospho-L-homoserine <=> L-Cystathionine. Reaction R13363. No gene is listed for this step.
8) L-Cystathionine <=> L-Homocysteine. L-Cystathionine + H2O <=> L-Homocysteine + Ammonia + Pyruvate (R01286, EC 4.4.1.13). Catalysed by cysteine-S-conjugate beta-lyase: AU40_17210; cysteine-S-conjugate beta-lyase: AU40_08680.
9) L-Homocysteine <=> L-Methionine. 5-Methyltetrahydrofolate + L-Homocysteine <=> Tetrahydrofolate + L-Methionine (R00946, EC 2.1.1.13). Catalysed by 5-methyltetrahydrofolate--homocysteine methyltransferase: metH (AU40_22985). Alternatively: 5-Methyltetrahydropteroyltri-L-glutamate + L-Homocysteine <=> Tetrahydropteroyltri-L-glutamate + L-Methionine (R04405, EC 2.1.1.14). Catalysed by 5-methyltetrahydropteroyltriglutamate--homocysteine methyltransferase: AU40_21695.

## Cobalamin biosynthesis, cobyrinate a,c-diamide => cobalamin (module M00122, complete in this genome)
1) Cob(II)yrinate a,c diamide <=> Adenosyl cobyrinate a,c diamide. 2 ATP + 2 Cob(II)yrinate a,c diamide + [Reduced NADPH---hemoprotein reductase] <=> 2 Triphosphate + 2 Adenosyl cobyrinate a,c diamide + [Oxidized NADPH---hemoprotein reductase] (R12184, EC 2.5.1.17). Catalysed by cob(I)alamin adenosyltransferase: AU40_07625.
2) Adenosyl cobyrinate a,c diamide <=> Adenosyl cobyrinate hexaamide. Adenosyl cobyrinate a,c diamide + 4 L-Glutamine + 4 ATP + 4 H2O <=> Adenosyl cobyrinate hexaamide + 4 L-Glutamate + 4 Orthophosphate + 4 ADP (R05225, EC 6.3.5.10). Catalysed by adenosylcobyric acid synthase: AU40_11435.
3) Adenosyl cobyrinate hexaamide <=> Adenosyl cobinamide. ATP + Adenosyl cobyrinate hexaamide + (R)-1-Aminopropan-2-ol <=> ADP + Orthophosphate + Adenosyl cobinamide (R07302, EC 6.3.1.10). Catalysed by adenosylcobinamide-phosphate synthase: AU40_11510.
4) Adenosyl cobinamide <=> Adenosyl cobinamide phosphate. Adenosyl cobinamide + ATP <=> Adenosyl cobinamide phosphate + ADP (R05221, EC 2.7.1.156). Catalysed by adenosylcobinamide kinase / adenosylcobinamide-phosphate guanylyltransferase: cobU (AU40_11430). Alternatively: Adenosyl cobinamide + GTP <=> Adenosyl cobinamide phosphate + GDP (R06558, EC 2.7.1.156). Catalysed by adenosylcobinamide kinase / adenosylcobinamide-phosphate guanylyltransferase: cobU.
  Alternative to steps 3-4: Adenosyl cobyrinate hexaamide <=> Adenosyl cobinamide phosphate. Adenosyl cobyrinate hexaamide + D-1-Aminopropan-2-ol O-phosphate + ATP <=> Adenosyl cobinamide phosphate + ADP + Orthophosphate (R06529, EC 6.3.1.10). Catalysed by adenosylcobinamide-phosphate synthase: AU40_11510.
5) Adenosyl cobinamide phosphate <=> Adenosine-GDP-cobinamide. Adenosyl cobinamide phosphate + GTP <=> Adenosine-GDP-cobinamide + Diphosphate (R05222, EC 2.7.7.62). Catalysed by adenosylcobinamide kinase / adenosylcobinamide-phosphate guanylyltransferase: cobU.
6) New starting compound: Dimethylbenzimidazole <=> N1-(5-Phospho-alpha-D-ribosyl)-5,6-dimethylbenzimidazole. Nicotinate D-ribonucleotide + Dimethylbenzimidazole <=> Nicotinate + N1-(5-Phospho-alpha-D-ribosyl)-5,6-dimethylbenzimidazole + H+ (R04148, EC 2.4.2.21). Catalysed by nicotinate-nucleotide--dimethylbenzimidazole phosphoribosyltransferase: cobT (AU40_11420).
7) N1-(5-Phospho-alpha-D-ribosyl)-5,6-dimethylbenzimidazole <=> alpha-Ribazole. N1-(5-Phospho-alpha-D-ribosyl)-5,6-dimethylbenzimidazole + H2O <=> alpha-Ribazole + Orthophosphate (R04594, EC 3.1.3.73). Catalysed by alpha-ribazole phosphatase: AU40_03455.
8) Adenosine-GDP-cobinamide + alpha-Ribazole <=> Cobamide coenzyme. Cobamide coenzyme + GMP <=> Adenosine-GDP-cobinamide + alpha-Ribazole (R05223, EC 2.7.8.26). Catalysed by adenosylcobinamide-GDP ribazoletransferase: cobS (AU40_11425).

## Pimeloyl-ACP biosynthesis, BioC-BioH pathway, malonyl-ACP => pimeloyl-ACP (module M00572, complete in this genome)
1) Malonyl-[acyl-carrier protein] <=> Malonyl-[acp] methyl ester. S-Adenosyl-L-methionine + Malonyl-[acyl-carrier protein] <=> S-Adenosyl-L-homocysteine + Malonyl-[acp] methyl ester (R09543, EC 2.1.1.197). Catalysed by malonyl-CoA O-methyltransferase: AU40_04255.
2) Malonyl-[acp] methyl ester <=> 3-Ketoglutaryl-[acp] methyl ester. Malonyl-[acp] methyl ester + Malonyl-[acyl-carrier protein] <=> 3-Ketoglutaryl-[acp] methyl ester + CO2 + Acyl-carrier protein (R10115, EC 2.3.1.179, 2.3.1.41). Catalysed by 3-oxoacyl-[acyl-carrier-protein] synthase I: AU40_13370; 3-oxoacyl-[acyl-carrier-protein] synthase II: AU40_10715.
3) 3-Ketoglutaryl-[acp] methyl ester <=> 3-Hydroxyglutaryl-[acp] methyl ester. 3-Ketoglutaryl-[acp] methyl ester + NADPH + H+ <=> 3-Hydroxyglutaryl-[acp] methyl ester + NADP+ (R10116, EC 1.1.1.100). Catalysed by 3-oxoacyl-[acyl-carrier protein] reductase: fabG.
4) 3-Hydroxyglutaryl-[acp] methyl ester <=> Enoylglutaryl-[acp] methyl ester. 3-Hydroxyglutaryl-[acp] methyl ester <=> Enoylglutaryl-[acp] methyl ester + H2O (R10117, EC 4.2.1.59). Catalysed by 3-hydroxyacyl-[acyl-carrier-protein] dehydratase: AU40_01325.
5) Enoylglutaryl-[acp] methyl ester <=> Glutaryl-[acp] methyl ester. Enoylglutaryl-[acp] methyl ester + NADPH + H+ <=> Glutaryl-[acp] methyl ester + NADP+ (R10118, EC 1.3.1.10). Catalysed by enoyl-[acyl-carrier protein] reductase I: AU40_07760.
6) Glutaryl-[acp] methyl ester <=> 3-Ketopimeloyl-[acp] methyl ester. Glutaryl-[acp] methyl ester + Malonyl-[acyl-carrier protein] <=> 3-Ketopimeloyl-[acp] methyl ester + CO2 + Acyl-carrier protein (R10119, EC 2.3.1.179, 2.3.1.41). Catalysed by 3-oxoacyl-[acyl-carrier-protein] synthase I: AU40_13370; 3-oxoacyl-[acyl-carrier-protein] synthase II: AU40_10715.
7) 3-Ketopimeloyl-[acp] methyl ester <=> 3-Hydroxypimeloyl-[acp] methyl ester. 3-Ketopimeloyl-[acp] methyl ester + NADPH + H+ <=> 3-Hydroxypimeloyl-[acp] methyl ester + NADP+ (R10120, EC 1.1.1.100). Catalysed by 3-oxoacyl-[acyl-carrier protein] reductase: fabG.
8) 3-Hydroxypimeloyl-[acp] methyl ester <=> Enoylpimeloyl-[acp] methyl ester. 3-Hydroxypimeloyl-[acp] methyl ester <=> Enoylpimeloyl-[acp] methyl ester + H2O (R10121, EC 4.2.1.59). Catalysed by 3-hydroxyacyl-[acyl-carrier-protein] dehydratase: AU40_01325.
9) Enoylpimeloyl-[acp] methyl ester <=> Pimeloyl-[acyl-carrier protein] methyl ester. Enoylpimeloyl-[acp] methyl ester + NADPH + H+ <=> Pimeloyl-[acyl-carrier protein] methyl ester + NADP+ (R10122, EC 1.3.1.10). Catalysed by enoyl-[acyl-carrier protein] reductase I: AU40_07760.
10) Pimeloyl-[acyl-carrier protein] methyl ester <=> Pimeloyl-[acyl-carrier protein]. Pimeloyl-[acyl-carrier protein] methyl ester + H2O <=> Pimeloyl-[acyl-carrier protein] + Methanol (R09725, EC 3.1.1.85). Catalysed by pimeloyl-[acyl-carrier protein] methyl ester esterase: AU40_19180.
